Gut microbiome atlas model msp_0328: Arginine and proline metabolism
Organism: [Brachyspira] sp. CAG:484 (metagenomic species pangenome msp_0328)
19 reactions.
The model file names no subsystems; reactions are grouped by the subsystem or pathway that their identifiers have in BiGG, VMH, KEGG or MetaCyc, so a group may be only a fragment of its pathway.

1. L-Arginine carboxy-lyase, EC 4.1.1.19
   L-Arginine + H+ → CO2 + Agmatine  (cytosol)

2. Agmatine amidinohydrolase, EC 3.5.3.11
   H2O + Agmatine → Urea + Putrescine  (cytosol)

3. putrescine:2-oxoglutarate aminotransferase, EC 2.6.1.29, 2.6.1.82
   2-Oxoglutarate + Putrescine ⇌ L-Glutamate + 4-Aminobutanal  (cytosol)

4. ATP:L-glutamate 5-phosphotransferase, EC 2.7.2.11
   ATP + L-Glutamate + H+ ⇌ ADP + L-Glutamyl 5-phosphate  (cytosol)

5. L-Glutamate-5-semialdehyde:NADP+ 5-oxidoreductase (phosphorylationg), EC 1.2.1.41
   NADP + Phosphate + L-Glutamate5-semialdehyde ⇌ NADPH + L-Glutamyl 5-phosphate  (cytosol)

6. Acetyl-CoA:L-glutamate N-acetyltransferase, EC 2.3.1.1
   Acetyl-CoA + L-Glutamate → CoA + H+ + N-Acetyl-L-glutamate  (cytosol)

7. ATP:N-acetyl-L-glutamate 5-phosphotransferase, EC 2.7.2.8
   ATP + H+ + N-Acetyl-L-glutamate ⇌ ADP + n-acetylglutamyl-phosphate  (cytosol)

8. N-Acetyl-L-glutamate-5-semialdehyde:NADP+ 5-oxidoreductase, EC 1.2.1.38
   NADP + Phosphate + 2-Acetamido-5-oxopentanoate ⇌ NADPH + n-acetylglutamyl-phosphate  (cytosol)

9. N2-Acetyl-L-ornithine:2-oxoglutarate aminotransferase, EC 2.6.1.11
   2-Oxoglutarate + N-Acetylornithine ⇌ L-Glutamate + 2-Acetamido-5-oxopentanoate  (cytosol)

10. 4-Aminobutyraldehyde:NAD+ oxidoreductase, EC 1.2.1.3
   H2O + NADP + 4-Aminobutanal → NADPH + 2 H+ + GABA  (cytosol)

11. 4-aminobutanal:NAD+ 1-oxidoreductase, EC 1.2.1.19, 1.2.1.3
   H2O + NAD + 4-Aminobutanal → NADH + 2 H+ + GABA  (cytosol)

12. N2-Acetyl-L-ornithine amidohydrolase, EC 3.5.1.14, 3.5.1.16
   H2O + N-Acetylornithine → Acetate + Ornithine  (cytosol)

13. L-Ornithine carboxy-lyase, EC 4.1.1.17
   Ornithine + H+ → CO2 + Putrescine  (cytosol)

14. L-Proline:NAD+ 5-oxidoreductase, EC 1.5.1.2
   NAD + L-Proline ⇌ NADH + H+ + 1-Pyrroline-5-carboxylate  (cytosol)

15. L-Proline:NADP+ 5-oxidoreductase, EC 1.5.1.2
   NADP + L-Proline ⇌ NADPH + H+ + 1-Pyrroline-5-carboxylate  (cytosol)

16. Creatinine iminohydrolase, EC 3.5.4.21
   H2O + H+ + Creatinine → NH3 + N-Methylhydantoin  (cytosol)

17. trans-4-Hydroxy-L-proline:NAD+ 5-oxidoreductase, EC 1.5.1.2, 1.5.1.12
   NAD + trans-4-Hydroxy-L-proline ⇌ NADH + H+ + 3-Hydroxy-L-1-pyrroline-5-carboxylate  (cytosol)

18. trans-4-Hydroxy-L-proline:NADP+ 5-oxidoreductase, EC 1.5.1.2, 1.5.1.12
   NADP + trans-4-Hydroxy-L-proline ⇌ NADPH + H+ + 3-Hydroxy-L-1-pyrroline-5-carboxylate  (cytosol)

19. N4-Acetylaminobutanal:NAD+ oxidoreductase, EC 1.2.1.3
   H2O + NAD + N4-Acetylaminobutanal → NADH + 2 H+ + 4-Acetamidobutanoate  (cytosol)